Reactions with no subsystem in an organism or community that the file does not name (part 1 of 2)
Subsystem of PlantCoreMetabolism v1.3.0 (cropsinsilico/tissue-specific-FBA-models), a genome-scale metabolic model of an organism or community that the file does not name. It holds 424 reactions.

reaction | equation | compartment | EC | gene rule | PMID
H2O_xc | H2O [peroxisome] <-> H2O [cytoplasm] | several | - | - | -
L_ASCORBATE_PEROXIDASE_RXN_m: L-ASCORBATE-PEROXIDASE-RXN:L-ascorbate peroxidase | HYDROGEN-PEROXIDE + L-Ascorbate -> 2 H2O + L-DEHYDRO-ASCORBATE | mitochondrion | 1.11.1.11 | - | -
Starch_biomass | STARCH [plastid] -> Starch [biomass] | several | - | - | -
AraCore_Biomass_tx: AraCoreBiomass | 0.237379 pPHE + 0.317162 sGLU + 0.206566 pGLY + 0.364526 pSER + 0.348854 sGLN + 0.248709 pARG + 0.455158 sALA + 0.45611 pALA + 0.88 Ca + 0.58 Mg + 0.256442 pLYS + 1.8 K + 0.771152 FattyAcid + 0.263721 sCIT + 0.165404 pTYR + 0.244231 pASP + 0.244231 pASN + 0.0963597 sGABA + 0.066457 sSUC + 0.0936481 sASP + 0.140571 sSUCROSE + 0.359404 pLEU + 0.429659 sMAL + 0.0787758 pHIS + 0.164931 pILE + 5.24035 Cellulose + 1.13494 Xylan + 0.206566 pTHR + 0.29439 pGLN + 0.737378 Starch + 0.108684 pMET + 0.352527 Glycerol + 0.00569181 sFUM + 0.312042 pVAL + 0.29439 pGLU -> | biomass | - | - | -
Biomass_leaf_tx | 6.66089e-06 sSUCROSE [biomass] + 3.46367e-05 beta-D-Glucose [cytoplasm] + 0.00060159 FRU [cytoplasm] + 3.58208 Starch [biomass] + 0.504756 Cellulose [biomass] + 3.35728 Xylan [biomass] + 1.31244e-05 L-PHOSPHATIDATE [plastid] + 0.000163321 sMAL [biomass] + 8.76786e-05 sCIT [biomass] + 0.000262765 sFUM [biomass] + 2.24192e-06 L-Lysine [cytoplasm] + 0.000161172 sASP [biomass] + 0.000220228 sGLU [biomass] + 9.47736e-05 sSER [biomass] + 7.1609e-05 L-Threonine [cytoplasm] + 0.00016301 L-Cysteine [cytoplasm] + 2.14476e-05 Glycine [cytoplasm] + 4.41239e-05 L-Proline [cytoplasm] + 0.000297329 sALA [biomass] + 2.54383e-05 L-Valine [cytoplasm] + 1.93638e-05 L-Isoleucine [cytoplasm] + 0.000106577 L-Leucine [cytoplasm] + 3.12309e-05 L-Methionine [cytoplasm] + 1.84637e-05 L-Phenylalanine [cytoplasm] + 6.25867e-05 L-Tyrosine [cytoplasm] + 0.000118115 sGABA [biomass] + 1.05969e-05 Succinate [cytoplasm] + 7.0328e-05 MYO-INOSITOL [cytoplasm] + 1.85098 pILE [biomass] + 4.02333 pTHR [biomass] + 0.190852 pASN [biomass] + 3.71931 pGLU [biomass] + 2.33804 pPHE [biomass] + 43.4215 pGLN [biomass] + 2.83661 pTYR [biomass] + 1.79791 pMET [biomass] + 3.68268 pASP [biomass] + 2.81764 pVAL [biomass] + 23.95 pLYS [biomass] + 3.089 pSER [biomass] + 3.91228 pGLY [biomass] + 3.99887 pALA [biomass] + 3.22382 pLEU [biomass] + 2.55391 pPRO [biomass] + 0.385035 pCYS [biomass] + 0.0311648 pTRP [biomass] -> | several | - | - | -
H_pc | H+ [plastid] <-> H+ [cytoplasm] | several | - | - | -
H_mc | H+ [cytoplasm] -> H+ [mitochondrion] | several | - | - | -
2_METHYL_3_HYDROXY_BUTYRYL_COA_mc: 2-METHYL-3-HYDROXY-BUTYRYL-COA_mc | 2-METHYL-3-HYDROXY-BUTYRYL-COA (2_METHYL_3_HYDROXY_BUTYRYL_COA_m) <-> 2-METHYL-3-HYDROXY-BUTYRYL-COA (2_METHYL_3_HYDROXY_BUTYRYL_COA_c) | mitochondrion | - | - | -
2_METHYL_3_HYDROXY_BUTYRYL_COA_xc: 2-METHYL-3-HYDROXY-BUTYRYL-COA_xc | 2-METHYL-3-HYDROXY-BUTYRYL-COA (2_METHYL_3_HYDROXY_BUTYRYL_COA_x) <-> 2-METHYL-3-HYDROXY-BUTYRYL-COA (2_METHYL_3_HYDROXY_BUTYRYL_COA_c) | mitochondrion | - | - | -
5_METHYL_THF_pc | 5-METHYL-THF [plastid] <-> 5-METHYL-THF [cytoplasm] | several | - | - | -
WATER_vc | H2O [vacuole] <-> H2O [cytoplasm] | several | - | - | -
RXN_9652_p: RXN-9652:3-oxoacyl-[acyl-carrier protein] synthase | Decanoyl_ACPs + MALONYL-COA + H+ -> CO-A + 3 oxo dodecanoyl ACPs + CARBON-DIOXIDE | plastid | 2.3.1.41 | - | -
CO2_pc | CARBON-DIOXIDE [plastid] <-> CARBON-DIOXIDE [cytoplasm] | several | - | - | -
CO2_xc | CARBON-DIOXIDE [peroxisome] <-> CARBON-DIOXIDE [cytoplasm] | several | - | - | -
CO2_ec | CARBON-DIOXIDE [extracellular] <-> CARBON-DIOXIDE [cytoplasm] | several | - | - | -
CO2_mc | CARBON-DIOXIDE [mitochondrion] <-> CARBON-DIOXIDE [cytoplasm] | several | - | - | -
RXN_9623_p: RXN-9623: | Fatty-Acids + CO-A + 0.9 ATP + 0.1 aATP + 3.45 H+ -> Long-Chain-Acyl-CoAs + AMP + 0.55 PPi + 0.45 bPPI | plastid | 6.2.1.3 | - | -
INORGPYROPHOSPHAT_RXN_p: INORGPYROPHOSPHAT-RXN:Inorganic pyrophosphatase | H2O + 0.45 bPPI + 0.55 PPi -> 0.55 H+ + 2 Pi | plastid | 3.6.1.1 | - | -
HS_pc: plastidic HS diffusion | 0.15 H+ [cytoplasm] + H2S [plastid] <-> 0.85 H2S [cytoplasm] + 0.15 bHS [cytoplasm] | several | - | - | -
Nitrate_ec | 2 H+ [extracellular] + Nitrate [extracellular] -> 2 H+ [cytoplasm] + Nitrate [cytoplasm] | several | - | - | -
NITRATE_PROTON_rev_vc | 2 Nitrate [cytoplasm] + H+ [vacuole] -> H+ [cytoplasm] + 2 Nitrate [vacuole] | several | - | - | -
NITRATE_vc | Nitrate [vacuole] -> Nitrate [cytoplasm] | several | - | - | -
RXN0_2301_m: RXN0-2301:NIL | UBIQUINONE [mitochondrion innermembrane interacting with cristal space] + ISOVALERYL-COA [mitochondrion] -> 3-METHYL-CROTONYL-COA [mitochondrion] + UBIQUINOL [mitochondrion innermembrane interacting with cristal space] | several | 1.3.99.10 | - | -
GLT_xc | L-Glutamate [peroxisome] <-> L-Glutamate [cytoplasm] | several | - | - | -
sGLU_biomass | L-Glutamate [cytoplasm] -> sGLU [biomass] | several | - | - | -
PRO_GLU_mc | L-Glutamate [cytoplasm] + L-Proline [mitochondrion] <-> L-Proline [cytoplasm] + L-Glutamate [mitochondrion] | several | - | - | -
L_ASPARTATE_GLU_mc | L-Glutamate [cytoplasm] + L-ASPARTATE [mitochondrion] <-> L-ASPARTATE [cytoplasm] + L-Glutamate [mitochondrion] | several | - | - | -
CYSTEINE_AMINOTRANSFERASE_RXN_m: CYSTEINE-AMINOTRANSFERASE-RXN | 0.08 CYS + 2-KETOGLUTARATE + 0.92 L-Cysteine + 0.08 H+ <-> 3-MERCAPTO-PYRUVATE + L-Glutamate | mitochondrion | 2.6.1.3 | - | -
MercaptoPyruvateSulfurtransferase_m | 0.02 H+ + GSH + 3-MERCAPTO-PYRUVATE -> Pyruvate + 0.92 CPD-11281 + 0.05 CPD-11281 + 0.03 CPD-11281 | mitochondrion | - | - | -
RXN_13161_m: RXN-13161 | 0.05 CPD-11281 + 0.03 CPD-11281 + H2O + OXYGEN-MOLECULE + 0.92 CPD-11281 -> GSH + 1.85 H+ + 0.83 Sulfite + 0.17 aSO3 | mitochondrion | 1.13.11.18 | - | -
PYRUVATE_PROTON_mc | H+ [mitochondrion] + Pyruvate [mitochondrion] <-> H+ [cytoplasm] + Pyruvate [cytoplasm] | several | - | - | -
PYRUVATE_pc | Pyruvate [plastid] <-> Pyruvate [cytoplasm] | several | - | - | -
GLN_GLU_mc | L-Glutamate [cytoplasm] + L-Glutamine [mitochondrion] <-> L-Glutamate [mitochondrion] + L-Glutamine [cytoplasm] | several | - | - | -
Phloem_output_tx: Phloem output | 0.0240792 L-Glutamine [cytoplasm] + 0.00150495 L-Asparagine [cytoplasm] + 0.00174257 L-Isoleucine [cytoplasm] + 0.00388119 L-ALPHA-ALANINE [cytoplasm] + 0.0124356 L-Glutamate [cytoplasm] + 0.00277228 L-Valine [cytoplasm] + 0.000712871 Glycine [cytoplasm] + 0.00689109 L-Threonine [cytoplasm] + 0.00229703 4-AMINO-BUTYRATE [cytoplasm] + 0.00221782 L-Lysine [cytoplasm] + 0.0039604 L-Serine [cytoplasm] + 0.00205941 L-Leucine [cytoplasm] + 0.732673 sSUCROSE [biomass] + 0.0060198 L-ASPARTATE [cytoplasm] + 0.0693069 beta-D-Glucose [cytoplasm] + 0.0792079 FRU [cytoplasm] + 0.00570297 L-Phenylalanine [cytoplasm] + 0.00041867 L-Arginine [cytoplasm] + 0.00041867 L-Histidine [cytoplasm] + 0.00041867 L-Cysteine [cytoplasm] + 0.00041867 L-Proline [cytoplasm] + 0.00041867 L-Methionine [cytoplasm] + 0.00041867 L-Tyrosine [cytoplasm] + 0.00041867 L-Tryptophan [cytoplasm] + 0.960396 H+ [extracellular] -> 0.960396 H+ [cytoplasm] | several | - | - | -
GLN_GLU_pc | L-Glutamine [plastid] + L-Glutamate [cytoplasm] <-> L-Glutamate [plastid] + L-Glutamine [cytoplasm] | several | - | - | -
sGLN_biomass | L-Glutamine [cytoplasm] -> sGLN [biomass] | several | - | - | -
GLN_PROTON_vc | H+ [vacuole] + L-Glutamine [cytoplasm] -> H+ [cytoplasm] + L-Glutamine [vacuole] | several | - | - | -
GLN_PROTON_rev_vc | L-Glutamine [vacuole] + H+ [vacuole] -> L-Glutamine [cytoplasm] + H+ [cytoplasm] | several | - | - | -
GLT_MAL_pc | L-Malate [cytoplasm] + L-Glutamate [plastid] <-> L-Malate [plastid] + L-Glutamate [cytoplasm] | several | - | - | -
GLT_PROTON_vc | L-Glutamate [cytoplasm] + H+ [vacuole] -> L-Glutamate [vacuole] + H+ [cytoplasm] | several | - | - | -
GLT_PROTON_rev_vc | L-Glutamate [vacuole] + H+ [vacuole] -> H+ [cytoplasm] + L-Glutamate [cytoplasm] | several | - | - | -
OAA_MAL_pc | L-Malate [cytoplasm] + OXALACETIC_ACID [plastid] <-> L-Malate [plastid] + OXALACETIC_ACID [cytoplasm] | several | - | - | -
2KG_MAL_pc | 2-KETOGLUTARATE [plastid] + L-Malate [cytoplasm] <-> L-Malate [plastid] + 2-KETOGLUTARATE [cytoplasm] | several | - | - | -
2KG_OAA_mc | OXALACETIC_ACID [cytoplasm] + 2-KETOGLUTARATE [mitochondrion] <-> 2-KETOGLUTARATE [cytoplasm] + OXALACETIC_ACID [mitochondrion] | several | - | - | -
1.5.1.8_RXN_c: 1.5.1.8-RXN | H+ + 2-KETOGLUTARATE + L-Lysine + NADPH -> H2O + NADP + Saccharopine | cytoplasm | 1.5.1.8 | - | -
1.5.1.9_RXN_c: 1.5.1.9-RXN | Saccharopine + H2O + NAD -> H+ + Allysine + L-Glutamate + NADH | cytoplasm | 1.5.1.9 | - | -
2KG_SUC_mc | 2-KETOGLUTARATE [mitochondrion] + Succinate [cytoplasm] <-> Succinate [mitochondrion] + 2-KETOGLUTARATE [cytoplasm] | several | - | - | -
2KG_ISOCITRATE_mc | THREO-DS-ISO-CITRATE [cytoplasm] + 2-KETOGLUTARATE [mitochondrion] + H+ [cytoplasm] <-> 2-KETOGLUTARATE [cytoplasm] + THREO-DS-ISO-CITRATE [mitochondrion] + H+ [mitochondrion] | several | - | - | -
2KG_CIT_mc | H+ [cytoplasm] + 2-KETOGLUTARATE [mitochondrion] + Citrate [cytoplasm] <-> H+ [mitochondrion] + 2-KETOGLUTARATE [cytoplasm] + Citrate [mitochondrion] | several | - | - | -
2KG_MAL_mc | 2-KETOGLUTARATE [mitochondrion] + L-Malate [cytoplasm] <-> L-Malate [mitochondrion] + 2-KETOGLUTARATE [cytoplasm] | several | - | - | -
2KG_ACONITATE_mc | H+ [cytoplasm] + CIS-ACONITATE [cytoplasm] + 2-KETOGLUTARATE [mitochondrion] <-> 2-KETOGLUTARATE [cytoplasm] + CIS-ACONITATE [mitochondrion] + H+ [mitochondrion] | several | - | - | -
2_KETOGLUTARATE_xc | 2-KETOGLUTARATE [peroxisome] <-> 2-KETOGLUTARATE [cytoplasm] | several | - | - | -
OAA_ACONITATE_mc | OXALACETIC_ACID [mitochondrion] + H+ [cytoplasm] + CIS-ACONITATE [cytoplasm] <-> OXALACETIC_ACID [cytoplasm] + CIS-ACONITATE [mitochondrion] + H+ [mitochondrion] | several | - | - | -
CIT_ACONITATE_mc | Citrate [mitochondrion] + CIS-ACONITATE [cytoplasm] <-> CIS-ACONITATE [mitochondrion] + Citrate [cytoplasm] | several | - | - | -
MAL_ACONITATE_mc | H+ [cytoplasm] + L-Malate [mitochondrion] + CIS-ACONITATE [cytoplasm] <-> CIS-ACONITATE [mitochondrion] + L-Malate [cytoplasm] + H+ [mitochondrion] | several | - | - | -
SUC_ACONITATE_mc | CIS-ACONITATE [cytoplasm] + H+ [cytoplasm] + Succinate [mitochondrion] <-> Succinate [cytoplasm] + CIS-ACONITATE [mitochondrion] + H+ [mitochondrion] | several | - | - | -
ISOCITRATE_ACONITATE_mc | CIS-ACONITATE [cytoplasm] + THREO-DS-ISO-CITRATE [mitochondrion] <-> CIS-ACONITATE [mitochondrion] + THREO-DS-ISO-CITRATE [cytoplasm] | several | - | - | -
OAA_ISOCITRATE_mc | OXALACETIC_ACID [mitochondrion] + H+ [cytoplasm] + THREO-DS-ISO-CITRATE [cytoplasm] <-> OXALACETIC_ACID [cytoplasm] + H+ [mitochondrion] + THREO-DS-ISO-CITRATE [mitochondrion] | several | - | - | -
OAA_Pi_mc | 0.3 aPi [cytoplasm] + 0.7 Pi [cytoplasm] + OXALACETIC_ACID [mitochondrion] <-> OXALACETIC_ACID [cytoplasm] + Pi [mitochondrion] + 0.3 H+ [cytoplasm] | several | - | - | -
OAA_CIT_mc | H+ [cytoplasm] + Citrate [cytoplasm] + OXALACETIC_ACID [mitochondrion] <-> Citrate [mitochondrion] + H+ [mitochondrion] + OXALACETIC_ACID [cytoplasm] | several | - | - | -
CIT_ISOCITRATE_mc | Citrate [mitochondrion] + THREO-DS-ISO-CITRATE [cytoplasm] <-> THREO-DS-ISO-CITRATE [mitochondrion] + Citrate [cytoplasm] | several | - | - | -
sCIT_biomass | Citrate [cytoplasm] -> sCIT [biomass] | several | - | - | -
CIT_PROTON_vc | 0.5 H+ [vacuole] + Citrate [cytoplasm] -> 0.5 Citrate [vacuole] + 0.5 aCIT [vacuole] | several | - | - | -
MAL_CIT_rev_vc: MAL CIT reverse vc | 0.3 H+ [vacuole] + L-Malate [cytoplasm] + 0.5 Citrate [vacuole] + 0.5 aCIT [vacuole] -> Citrate [cytoplasm] + 0.5 H+ [cytoplasm] + 0.7 L-Malate [vacuole] + 0.3 aMAL [vacuole] | several | - | - | -
CIT_xc | Citrate [peroxisome] <-> Citrate [cytoplasm] | several | - | - | -
MAL_CIT_vc | Citrate [cytoplasm] + 0.5 H+ [vacuole] + 0.7 L-Malate [vacuole] + 0.3 aMAL [vacuole] -> 0.3 H+ [cytoplasm] + L-Malate [cytoplasm] + 0.5 Citrate [vacuole] + 0.5 aCIT [vacuole] | several | - | - | -
CIT_PROTON_rev_vc | 0.5 Citrate [vacuole] + 0.5 aCIT [vacuole] + 2.5 H+ [vacuole] -> 3 H+ [cytoplasm] + Citrate [cytoplasm] | several | - | - | -
SUC_CIT_mc | H+ [cytoplasm] + Citrate [cytoplasm] + Succinate [mitochondrion] <-> H+ [mitochondrion] + Succinate [cytoplasm] + Citrate [mitochondrion] | several | - | - | -
MAL_CIT_mc | L-Malate [mitochondrion] + H+ [cytoplasm] + Citrate [cytoplasm] <-> H+ [mitochondrion] + L-Malate [cytoplasm] + Citrate [mitochondrion] | several | - | - | -
MAL_Pi_mc | L-Malate [mitochondrion] + 0.7 Pi [cytoplasm] + 0.3 aPi [cytoplasm] <-> 0.3 H+ [cytoplasm] + L-Malate [cytoplasm] + Pi [mitochondrion] | several | - | - | -
MAL_ISOCITRATE_mc | L-Malate [mitochondrion] + THREO-DS-ISO-CITRATE [cytoplasm] + H+ [cytoplasm] <-> THREO-DS-ISO-CITRATE [mitochondrion] + H+ [mitochondrion] + L-Malate [cytoplasm] | several | - | - | -
sMAL_biomass | L-Malate [cytoplasm] -> sMAL [biomass] | several | - | - | -
MAL_SUC_mc | L-Malate [mitochondrion] + Succinate [cytoplasm] <-> Succinate [mitochondrion] + L-Malate [cytoplasm] | several | - | - | -
OAA_MAL_mc | L-Malate [cytoplasm] + OXALACETIC_ACID [mitochondrion] <-> L-Malate [mitochondrion] + OXALACETIC_ACID [cytoplasm] | several | - | - | -
MAL_SO4_mc | L-Malate [mitochondrion] + Sulfate [cytoplasm] <-> L-Malate [cytoplasm] + Sulfate [mitochondrion] | several | - | - | -
MAL_xc | L-Malate [peroxisome] <-> L-Malate [cytoplasm] | several | - | - | -
MAL_PROTON_vc | L-Malate [cytoplasm] + 0.3 H+ [vacuole] -> 0.7 L-Malate [vacuole] + 0.3 aMAL [vacuole] | several | - | - | -
MAL_PROTON_rev_vc | 0.7 L-Malate [vacuole] + 1.7 H+ [vacuole] + 0.3 aMAL [vacuole] -> 2 H+ [cytoplasm] + L-Malate [cytoplasm] | several | - | - | -
SUC_SO4_mc | Succinate [mitochondrion] + Sulfate [cytoplasm] <-> Sulfate [mitochondrion] + Succinate [cytoplasm] | several | - | - | -
OAA_SUC_mc | Succinate [cytoplasm] + OXALACETIC_ACID [mitochondrion] <-> OXALACETIC_ACID [cytoplasm] + Succinate [mitochondrion] | several | - | - | -
OAA_SO4_mc | Sulfate [cytoplasm] + OXALACETIC_ACID [mitochondrion] <-> Sulfate [mitochondrion] + OXALACETIC_ACID [cytoplasm] | several | - | - | -
OAA_xc | OXALACETIC_ACID [peroxisome] <-> OXALACETIC_ACID [cytoplasm] | several | - | - | -
SUC_ISOCITRATE_mc | THREO-DS-ISO-CITRATE [cytoplasm] + Succinate [mitochondrion] + H+ [cytoplasm] <-> H+ [mitochondrion] + THREO-DS-ISO-CITRATE [mitochondrion] + Succinate [cytoplasm] | several | - | - | -
SUC_xc | Succinate [peroxisome] <-> Succinate [cytoplasm] | several | - | - | -
SUC_Pi_mc | 0.7 Pi [cytoplasm] + 0.3 aPi [cytoplasm] + Succinate [mitochondrion] <-> Succinate [cytoplasm] + Pi [mitochondrion] + 0.3 H+ [cytoplasm] | several | - | - | -
SUC_FUM_mc | Fumarate [cytoplasm] + Succinate [mitochondrion] <-> Succinate [cytoplasm] + Fumarate [mitochondrion] | several | - | - | -
sSUC_biomass | Succinate [cytoplasm] -> sSUC [biomass] | several | - | - | -
THREO_DS_ISO_CITRATE_xc | THREO-DS-ISO-CITRATE [peroxisome] <-> THREO-DS-ISO-CITRATE [cytoplasm] | several | - | - | -
L_ASPARTATE_xc | L-ASPARTATE [peroxisome] <-> L-ASPARTATE [cytoplasm] | several | - | - | -
sASP_biomass | L-ASPARTATE [cytoplasm] -> sASP [biomass] | several | - | - | -
L_ASPARTATE_pc | L-ASPARTATE [plastid] <-> L-ASPARTATE [cytoplasm] | several | - | - | -
L_ASPARTATE_PROTON_vc | H+ [vacuole] + L-ASPARTATE [cytoplasm] -> L-ASPARTATE [vacuole] + H+ [cytoplasm] | several | - | - | -
L_ASPARTATE_PROTON_rev_vc | L-ASPARTATE [vacuole] + H+ [vacuole] -> H+ [cytoplasm] + L-ASPARTATE [cytoplasm] | several | - | - | -
PRO_PROTON_vc | L-Proline [cytoplasm] + H+ [vacuole] -> L-Proline [vacuole] + H+ [cytoplasm] | several | - | - | -
PRO_PROTON_rev_vc | H+ [vacuole] + L-Proline [vacuole] -> L-Proline [cytoplasm] + H+ [cytoplasm] | several | - | - | -
PRO_mc | L-Proline [mitochondrion] <-> L-Proline [cytoplasm] | several | - | - | -
sPRO_biomass | L-Proline [cytoplasm] -> sPRO [biomass] | several | - | - | -
2K_ADIPATE_mc: 2K-ADIPATE_mc | 2K-ADIPATE [mitochondrion] <-> 2K-ADIPATE [cytoplasm] | several | - | - | -
MALTODEXGLUCOSID_RXN_p: MALTODEXGLUCOSID-RXN:NIL | STARCH + H2O -> beta-D-Glucose | plastid | 3.2.1.20 | - | -
GLC_pc | beta-D-Glucose [plastid] <-> beta-D-Glucose [cytoplasm] | several | - | - | -
MALTODEG_RXN_c: MALTODEG-RXN:NIL | MALTOSE <-> Heteroglycans + beta-D-Glucose | cytoplasm | - | - | -
GLC_PROTON_rev_vc | H+ [vacuole] + beta-D-Glucose [cytoplasm] -> H+ [cytoplasm] + beta-D-Glucose [vacuole] | several | - | - | -
GLC_vc | beta-D-Glucose [vacuole] -> beta-D-Glucose [cytoplasm] | several | - | - | -
RXN0_5184_c: RXN0-5184:Phosphorylase | 0.7 Pi + 0.3 aPi + Heteroglycans <-> GLC-1-P + 0.3 H+ | cytoplasm | 2.4.1.1 | - | -
GLUTARYL_COA_DEHYDROG_RXN_m: GLUTARYL-COA-DEHYDROG-RXN | UBIQUINONE [mitochondrion innermembrane interacting with cristal space] + GLUTARYL-COA [mitochondrion] -> GLUTACONYL-COA [mitochondrion] + UBIQUINOL [mitochondrion innermembrane interacting with cristal space] | several | - | - | -
GLUTACONYL_COA_mc | CO-A [cytoplasm] + GLUTACONYL-COA [mitochondrion] <-> GLUTACONYL-COA [cytoplasm] + CO-A [mitochondrion] | several | - | - | -
1.2.1.25_RXN_m: 1.2.1.25-RXN | NAD + CO-A + 2-KETO-ISOVALERATE -> NADH + ISOBUTYRYL-COA + CARBON-DIOXIDE | mitochondrion | 1.2.1.25 | - | -
ISOBUTYRYL_COA_mc: ISOBUTYRYL-COA_mc | ISOBUTYRYL-COA [mitochondrion] <-> ISOBUTYRYL-COA [cytoplasm] | several | - | - | -
ISOBUTYRYL_COA_xc: ISOBUTYRYL-COA_xc | ISOBUTYRYL-COA [peroxisome] <-> ISOBUTYRYL-COA [cytoplasm] | several | - | - | -
RXN_11213_m: RXN-11213 | CO-A + H2O + NAD + CH3-MALONATE-S-ALD -> NADH + PROPIONYL-COA + H2CO3 + H+ | mitochondrion | 1.2.1.27 | - | -
PROPIONYL_COA_mc: PROPIONYL-COA_mc | PROPIONYL-COA [mitochondrion] <-> PROPIONYL-COA [cytoplasm] | several | - | - | -
PROPIONYL_COA_xc: PROPIONYL-COA_xc | PROPIONYL-COA [peroxisome] <-> PROPIONYL-COA [cytoplasm] | several | - | - | -
RXN_9958_NAD_m: RXN-9958 | CO-A + MALONATE-S-ALD + NAD -> CARBON-DIOXIDE + ACETYL-COA + NADH | mitochondrion | 1.2.1.18 | - | -
GLUTACONYL_COA_xc | CO-A [cytoplasm] + GLUTACONYL-COA [peroxisome] <-> CO-A [peroxisome] + GLUTACONYL-COA [cytoplasm] | several | - | - | -
Beta_Oxidation_x: Beta-Oxidation | 7 OXYGEN-MOLECULE + 7 NAD + 0.35 aATP + 0.65 ATP + Palmitate + 7 H2O + 8 CO-A -> AMP + 0.35 aPPI + 0.65 PPi + 7 HYDROGEN-PEROXIDE + 7 H+ + 7 NADH + 8 ACETYL-COA | peroxisome | - | - | -
INORGPYROPHOSPHAT_RXN_x: INORGPYROPHOSPHAT-RXN:Inorganic pyrophosphatase | 0.35 aPPI + H2O + 0.65 PPi -> 1.4 Pi + 0.75 H+ + 0.6 aPi | peroxisome | 3.6.1.1 | - | -
Pi_xc | 0.7 Pi [peroxisome] + 0.3 aPi [peroxisome] + 0.3 H+ [cytoplasm] <-> 0.7 Pi [cytoplasm] + 0.3 H+ [peroxisome] + 0.3 aPi [cytoplasm] | several | - | - | -
DHAP_Pi_pc | 0.3 aPi [cytoplasm] + DIHYDROXY-ACETONE-PHOSPHATE [plastid] + 0.7 Pi [cytoplasm] <-> 0.3 H+ [cytoplasm] + DIHYDROXY-ACETONE-PHOSPHATE [cytoplasm] + Pi [plastid] | several | - | - | -
DHAP_3PGA_pc | 3-Phosphoglycerate [cytoplasm] + DIHYDROXY-ACETONE-PHOSPHATE [plastid] <-> 3-Phosphoglycerate [plastid] + DIHYDROXY-ACETONE-PHOSPHATE [cytoplasm] | several | - | - | -
GAP_3PGA_pc | Glyceraldehyde3-phosphate [plastid] + 3-Phosphoglycerate [cytoplasm] <-> Glyceraldehyde3-phosphate [cytoplasm] + 3-Phosphoglycerate [plastid] | several | - | - | -
3PGA_Pi_pc | 0.7 Pi [cytoplasm] + 3-Phosphoglycerate [plastid] + 0.3 aPi [cytoplasm] <-> Pi [plastid] + 0.3 H+ [cytoplasm] + 3-Phosphoglycerate [cytoplasm] | several | - | - | -
GAP_Pi_pc | Glyceraldehyde3-phosphate [plastid] + 0.3 aPi [cytoplasm] + 0.7 Pi [cytoplasm] <-> Glyceraldehyde3-phosphate [cytoplasm] + 0.3 H+ [cytoplasm] + Pi [plastid] | several | - | - | -
MANNPGUANYLTRANGDP_RXN_c | GDP-MANNOSE + 0.3 aPi + 0.7 Pi -> 0.5 aGDP + 0.5 GDP + 0.8 H+ + MANNOSE-1P | cytoplasm | - | - | -
ATP_ADP_Pi_pc | 0.1 H+ [plastid] + 0.1 aATP [plastid] + 0.3 aPi [cytoplasm] + 0.5 ADP [cytoplasm] + 0.7 Pi [cytoplasm] + 0.9 ATP [plastid] + 0.5 aADP [cytoplasm] <-> Pi [plastid] + 0.2 aADP [plastid] + 0.65 ATP [cytoplasm] + 0.35 aATP [cytoplasm] + 0.45 H+ [cytoplasm] + 0.8 ADP [plastid] | several | - | - | -
ADP_pc | 0.8 ADP [plastid] + 0.2 aADP [plastid] + 0.5 H+ [cytoplasm] <-> 0.5 aADP [cytoplasm] + 0.2 H+ [plastid] + 0.5 ADP [cytoplasm] | several | - | - | -
ATP_ADP_mc | 0.1 H+ [mitochondrion] + 0.1 aATP [mitochondrion] + 0.9 ATP [mitochondrion] + 0.5 aADP [cytoplasm] + 0.5 ADP [cytoplasm] <-> 0.8 ADP [mitochondrion] + 0.65 ATP [cytoplasm] + 0.35 aATP [cytoplasm] + 0.2 aADP [mitochondrion] + 0.15 H+ [cytoplasm] | several | - | - | -
Mitochondrial_ATP_Synthase_m | 2.4 ADP [mitochondrion] + 0.6 aADP [mitochondrion] + 10 H+ [mitochondrial intermembrane space] + 3 Pi [mitochondrion] -> 3 H2O [mitochondrion] + 0.3 aATP [mitochondrion] + 2.7 ATP [mitochondrion] + 7.3 H+ [mitochondrion] | several | - | - | -
RXN_11832_m: RXN-11832 | 0.9 ATP + CMP + 0.31 H+ + 0.1 aATP -> 0.21 CDP + 0.8 ADP + 0.2 aADP + 0.79 CDP | mitochondrion | 2.7.4.25 | - | -
ATP_AMP_mc | 0.35 H+ [cytoplasm] + AMP [cytoplasm] + 0.9 ATP [mitochondrion] + 0.1 aATP [mitochondrion] <-> 0.35 aATP [cytoplasm] + AMP [mitochondrion] + 0.1 H+ [mitochondrion] + 0.65 ATP [cytoplasm] | several | - | - | -
ATP_pc | 0.9 ATP [plastid] + 0.1 aATP [plastid] + 0.35 H+ [cytoplasm] <-> 0.1 H+ [plastid] + 0.65 ATP [cytoplasm] + 0.35 aATP [cytoplasm] | several | - | - | -
PROTONATP_rev_vc | H2O [cytoplasm] + 0.65 ATP [cytoplasm] + 1.45 H+ [cytoplasm] + 0.35 aATP [cytoplasm] -> 0.3 aPi [cytoplasm] + 0.5 aADP [cytoplasm] + 2 H+ [vacuole] + 0.7 Pi [cytoplasm] + 0.5 ADP [cytoplasm] | several | - | - | -
Pi_PROTON_mc | Pi [mitochondrion] + H+ [mitochondrion] <-> 0.3 aPi [cytoplasm] + 0.7 H+ [cytoplasm] + 0.7 Pi [cytoplasm] | several | - | - | -
X5P_Pi_pc | 0.7 Pi [cytoplasm] + XYLULOSE-5-PHOSPHATE [plastid] + 0.3 aPi [cytoplasm] <-> Pi [plastid] + XYLULOSE-5-PHOSPHATE [cytoplasm] + 0.3 H+ [cytoplasm] | several | - | - | -
PEP_Pi_pc | 0.7 Pi [cytoplasm] + 0.3 aPi [cytoplasm] + PHOSPHO-ENOL-PYRUVATE [plastid] <-> 0.3 H+ [cytoplasm] + PHOSPHO-ENOL-PYRUVATE [cytoplasm] + Pi [plastid] | several | - | - | -
G6P_Pi_pc | GLC-6-P [plastid] + 0.7 Pi [cytoplasm] + 0.3 aPi [cytoplasm] <-> 0.3 H+ [cytoplasm] + GLC-6-P [cytoplasm] + Pi [plastid] | several | - | - | -
RXN_12486_c: RXN-12486 | GDP-D-GLUCOSE + 0.7 Pi + 0.3 aPi -> 0.5 GDP + GLC-1-P + 0.8 H+ + 0.5 aGDP | cytoplasm | 2.7.7.78 | - | -
FattyAcid_biomass | H2O [cytoplasm] + 0.35 aATP [cytoplasm] + Palmitate [cytoplasm] + 0.65 ATP [cytoplasm] -> AMP [cytoplasm] + 0.35 aPPI [cytoplasm] + FattyAcid [biomass] + 0.65 PPi [cytoplasm] | several | - | - | -
INORGPYROPHOSPHAT_RXN_c: INORGPYROPHOSPHAT-RXN:Inorganic pyrophosphatase | H2O + 0.35 aPPI + 0.65 PPi -> 0.75 H+ + 0.6 aPi + 1.4 Pi | cytoplasm | 3.6.1.1 | - | -
PROTON_PPi_rev_vc | H2O [cytoplasm] + 0.25 H+ [cytoplasm] + 0.35 aPPI [cytoplasm] + 0.65 PPi [cytoplasm] -> 1.4 Pi [cytoplasm] + 0.6 aPi [cytoplasm] + H+ [vacuole] | several | - | - | -
HEXOKINASE_RXN_MANNOSE_c: HEXOKINASE-RXN MANNOSE c | 0.65 ATP + MANNOSE + 0.35 aATP -> 0.5 ADP + 0.5 aADP + MANNOSE-6P + 0.85 H+ | cytoplasm | 2.7.1.1 | - | -
MANNOSE_6_PHOSPHATE_6_REDUCTASE_RXN_c: MANNOSE-6-PHOSPHATE-6-REDUCTASE-RXN_c | 3 H+ + MANNOSE-6P + NADPH -> MANNITOL_1P + NADP | cytoplasm | - | - | -
MANNITOL_1_PHOSPHATASE_RXN_c: MANNITOL-1-PHOSPHATASE-RXN_c | MANNITOL_1P + H2O -> D-Mannitol + 0.3 aPi + 1.7 H+ + 0.7 Pi | cytoplasm | - | - | -
1.1.1.255_RXN_c: 1.1.1.255-RXN_c | D-Mannitol + NAD -> H+ + NADH + MANNOSE | cytoplasm | - | - | -
DTMPKI_RXN_c: DTMPKI-RXN:Thymidylate kinase | 0.66 H+ + 0.35 aATP + dTMP + 0.65 ATP -> 0.5 ADP + 0.51 dTDP + 0.5 aADP + 0.49 dTDP | cytoplasm | 2.7.4.9 | - | -
DTDPKIN_RXN_c: DTDPKIN-RXN:NIL | 0.35 aATP + 0.15 H+ + 0.65 ATP + 0.49 dTDP + 0.51 dTDP -> 0.49 dTTP + 0.51 dTTP + 0.5 aADP + 0.5 ADP | cytoplasm | 2.7.4.6 | - | -
Protein_Processing_c | 0.1989 ATP + 0.1071 aATP + 0.306 H2O -> 0.153 aADP + 0.0918 aPi + 0.1683 H+ + Protein processing cost + 0.2142 Pi + 0.153 ADP | cytoplasm | - | - | -
pTHR_biomass | Protein polymerisation cost [cytoplasm] + Charged THR tRNAs [cytoplasm] + Protein processing cost [cytoplasm] + H2O [cytoplasm] + Protein tranlocation cost [cytoplasm] -> pTHR [biomass] + THR_tRNAs [cytoplasm] + 2 H+ [cytoplasm] | several | - | - | -
Biomass_tx | 0.167373 pHIS + 0.145426 pILE + 0.236522 pTHR + 0.177173 pARG + 0.144716 pASN + 1.8 K + 0.226147 pGLU + 0.198098 pPHE + 0.132549 pGLN + 0.207132 pTYR + 0.142032 pMET + 0.385554 pASP + 0.158572 pVAL + 0.341537 pLYS + 0.33684 pSER + 0.230941 pGLY + 0.232604 pALA + 0.00534007 pLEU + 0.88 Ca + 0.58 Mg -> | biomass | - | - | -
pGLU_biomass | Protein tranlocation cost [cytoplasm] + Charged GLT tRNAs [cytoplasm] + H2O [cytoplasm] + Protein processing cost [cytoplasm] + Protein polymerisation cost [cytoplasm] -> GLT_tRNAs [cytoplasm] + pGLU [biomass] + 2 H+ [cytoplasm] | several | - | - | -
pILE_biomass | Charged ILE tRNAs [cytoplasm] + Protein processing cost [cytoplasm] + H2O [cytoplasm] + Protein polymerisation cost [cytoplasm] + Protein tranlocation cost [cytoplasm] -> 2 H+ [cytoplasm] + ILE_tRNAs [cytoplasm] + pILE [biomass] | several | - | - | -
pASP_biomass | Charged ASP tRNAs [cytoplasm] + Protein tranlocation cost [cytoplasm] + Protein polymerisation cost [cytoplasm] + Protein processing cost [cytoplasm] + H2O [cytoplasm] -> ASP_tRNAs [cytoplasm] + pASP [biomass] + 2 H+ [cytoplasm] | several | - | - | -
pMET_biomass | H2O [cytoplasm] + Protein tranlocation cost [cytoplasm] + Charged MET tRNAs [cytoplasm] + Protein polymerisation cost [cytoplasm] + Protein processing cost [cytoplasm] -> 2 H+ [cytoplasm] + pMET [biomass] + MET_tRNAs [cytoplasm] | several | - | - | -
pLYS_biomass | Charged LYS tRNAs [cytoplasm] + Protein tranlocation cost [cytoplasm] + H2O [cytoplasm] + Protein polymerisation cost [cytoplasm] + Protein processing cost [cytoplasm] -> pLYS [biomass] + 2 H+ [cytoplasm] + LYS_tRNAs [cytoplasm] | several | - | - | -
pARG_biomass | H2O [cytoplasm] + Protein processing cost [cytoplasm] + Protein polymerisation cost [cytoplasm] + Charged ARG tRNAs [cytoplasm] + Protein tranlocation cost [cytoplasm] -> 2 H+ [cytoplasm] + pARG [biomass] + ARG_tRNAs [cytoplasm] | several | - | - | -
pGLY_biomass | Protein tranlocation cost [cytoplasm] + Protein polymerisation cost [cytoplasm] + Protein processing cost [cytoplasm] + Charged GLY tRNAs [cytoplasm] + H2O [cytoplasm] -> 2 H+ [cytoplasm] + pGLY [biomass] + GLY_tRNAs [cytoplasm] | several | - | - | -
pSER_biomass | Protein tranlocation cost [cytoplasm] + H2O [cytoplasm] + Charged SER tRNAs [cytoplasm] + Protein polymerisation cost [cytoplasm] + Protein processing cost [cytoplasm] -> SER_tRNAs [cytoplasm] + 2 H+ [cytoplasm] + pSER [biomass] | several | - | - | -
pLEU_biomass | Protein processing cost [cytoplasm] + Charged LEU tRNAs [cytoplasm] + Protein tranlocation cost [cytoplasm] + H2O [cytoplasm] + Protein polymerisation cost [cytoplasm] -> LEU_tRNAs [cytoplasm] + 2 H+ [cytoplasm] + pLEU [biomass] | several | - | - | -
pTRP_biomass | Protein tranlocation cost [cytoplasm] + Protein processing cost [cytoplasm] + Charged TRP tRNAs [cytoplasm] + H2O [cytoplasm] + Protein polymerisation cost [cytoplasm] -> pTRP [biomass] + 2 H+ [cytoplasm] + Charged TRP tRNAs [cytoplasm] | several | - | - | -
pPHE_biomass | Protein polymerisation cost [cytoplasm] + Protein processing cost [cytoplasm] + Protein tranlocation cost [cytoplasm] + Charged PHE tRNAs [cytoplasm] + H2O [cytoplasm] -> pPHE [biomass] + PHE_tRNAs [cytoplasm] + 2 H+ [cytoplasm] | several | - | - | -
pVAL_biomass | Protein processing cost [cytoplasm] + Charged VAL tRNAs [cytoplasm] + Protein polymerisation cost [cytoplasm] + H2O [cytoplasm] + Protein tranlocation cost [cytoplasm] -> pVAL [biomass] + VAL_tRNAs [cytoplasm] + 2 H+ [cytoplasm] | several | - | - | -
pALA_biomass | H2O [cytoplasm] + Protein processing cost [cytoplasm] + Protein polymerisation cost [cytoplasm] + Protein tranlocation cost [cytoplasm] + Charged ALA tRNAs [cytoplasm] -> ALA_tRNAs [cytoplasm] + 2 H+ [cytoplasm] + pALA [biomass] | several | - | - | -
pTYR_biomass | Charged TYR tRNAs [cytoplasm] + Protein processing cost [cytoplasm] + Protein polymerisation cost [cytoplasm] + Protein tranlocation cost [cytoplasm] + H2O [cytoplasm] -> pTYR [biomass] + TYR_tRNAs [cytoplasm] + 2 H+ [cytoplasm] | several | - | - | -
pPRO_biomass | Protein polymerisation cost [cytoplasm] + H2O [cytoplasm] + Protein tranlocation cost [cytoplasm] + Protein processing cost [cytoplasm] + Charged PRO tRNAs [cytoplasm] -> 2 H+ [cytoplasm] + pPRO [biomass] + Charged PRO tRNAs [cytoplasm] | several | - | - | -
pASN_biomass | Protein polymerisation cost [cytoplasm] + Protein processing cost [cytoplasm] + Charged ASN tRNAs [cytoplasm] + Protein tranlocation cost [cytoplasm] + H2O [cytoplasm] -> ASN_tRNAs [cytoplasm] + 2 H+ [cytoplasm] + pASN [biomass] | several | - | - | -
pGLN_biomass | Protein tranlocation cost [cytoplasm] + H2O [cytoplasm] + Charged GLN tRNAs [cytoplasm] + Protein polymerisation cost [cytoplasm] + Protein processing cost [cytoplasm] -> 2 H+ [cytoplasm] + GLN_tRNAs [cytoplasm] + pGLN [biomass] | several | - | - | -
pHIS_biomass | Protein processing cost [cytoplasm] + Protein polymerisation cost [cytoplasm] + Charged HIS tRNAs [cytoplasm] + H2O [cytoplasm] + Protein tranlocation cost [cytoplasm] -> HIS_tRNAs [cytoplasm] + pHIS [biomass] + 2 H+ [cytoplasm] | several | - | - | -
pCYS_biomass | Protein polymerisation cost [cytoplasm] + Protein processing cost [cytoplasm] + H2O [cytoplasm] + Charged CYS tRNAs [cytoplasm] + Protein tranlocation cost [cytoplasm] -> 2 H+ [cytoplasm] + pCYS [biomass] + Charged CYS tRNAs [cytoplasm] | several | - | - | -
PROTON_ATPase_c | 0.45 H+ [cytoplasm] + H2O [cytoplasm] + 0.35 aATP [cytoplasm] + 0.65 ATP [cytoplasm] -> 0.3 aPi [cytoplasm] + 0.5 aADP [cytoplasm] + 0.7 Pi [cytoplasm] + 0.5 ADP [cytoplasm] + H+ [extracellular] | several | - | - | -
AMP_ATP_xc | 0.35 aATP [cytoplasm] + 0.65 ATP [cytoplasm] + AMP [peroxisome] + 0.35 H+ [peroxisome] <-> AMP [cytoplasm] + 0.65 ATP [peroxisome] + 0.35 H+ [cytoplasm] + 0.35 aATP [peroxisome] | several | - | - | -
A_B_oxidation_x: HYPO Alpha-Beta-Oxidation | 7 NAD + 1.3 ATP + 0.7 aATP + 2-KETOGLUTARATE + NADPH + CPD-14927 + 7 CO-A + 7 OXYGEN-MOLECULE + 8 H2O -> NADP + 2 AMP + 7 H+ + Succinate + ISOBUTYRYL-COA + 3 PROPIONYL-COA + 2 CARBON-DIOXIDE + 3 ACETYL-COA + 7 NADH + 0.7 aPPI + 6 HYDROGEN-PEROXIDE + 1.3 PPi | peroxisome | - | - | -
Beta_Oxidation_Stearate_x: Beta-Oxidation | 8 OXYGEN-MOLECULE + 8 NAD + 0.35 aATP + 0.65 ATP + STEARIC-ACID + 8 H2O + 9 CO-A -> AMP + 0.35 aPPI + 0.65 PPi + 8 HYDROGEN-PEROXIDE + 8 H+ + 8 NADH + 9 ACETYL-COA | peroxisome | - | - | -
Beta_Oxidation_OLEATE_CPD_x: Beta-Oxidation | 7 OXYGEN-MOLECULE + 8 NAD + 0.35 aATP + 0.65 ATP + OLEATE-CPD + 8 H2O + 9 CO-A -> AMP + 0.35 aPPI + 0.65 PPi + 7 HYDROGEN-PEROXIDE + 8 H+ + 8 NADH + 9 ACETYL-COA | peroxisome | - | - | -
Beta_Oxidation_Octadecadienoate_x: Beta-Oxidation | 6 OXYGEN-MOLECULE + 8 NAD + 0.35 aATP + 0.65 ATP + Octadecadienoate + 8 H2O + 9 CO-A -> AMP + 0.35 aPPI + 0.65 PPi + 6 HYDROGEN-PEROXIDE + 8 H+ + 8 NADH + 9 ACETYL-COA | peroxisome | - | - | -
Beta_Oxidation_LINOLENIC_ACID_x: Beta-Oxidation | 5 OXYGEN-MOLECULE + 8 NAD + 0.35 aATP + 0.65 ATP + LINOLENIC_ACID + 8 H2O + 9 CO-A -> AMP + 0.35 aPPI + 0.65 PPi + 5 HYDROGEN-PEROXIDE + 8 H+ + 8 NADH + 9 ACETYL-COA | peroxisome | - | - | -
Beta_Oxidation_Arachidicacid_x: Beta-Oxidation | 9 OXYGEN-MOLECULE + 9 NAD + 0.35 aATP + 0.65 ATP + ARACHIDIC_ACID + 9 H2O + 10 CO-A -> AMP + 0.35 aPPI + 0.65 PPi + 9 HYDROGEN-PEROXIDE + 9 H+ + 9 NADH + 10 ACETYL-COA | peroxisome | - | - | -